One subsystem of Lactobacillus acidophilus NCFM (Tjmoutinho/Lactobacillus), a genome-scale metabolic model of Lactobacillus acidophilus NCFM: 12 reactions and 12 genes.
The model file names no subsystems; reactions are grouped by the subsystem or pathway that their identifiers have in BiGG, VMH, KEGG or MetaCyc, so a group may be only a fragment of its pathway.

1. alpha,alpha-Trehalose:orthophosphate beta-D-glucosyltransferase, EC 2.4.1.64
   Phosphate + TRHL <=> D-Glucose + beta-D-Glucose 1-phosphate  (cytosol)
   Genes: 272621_._13_._peg_._1777

2. Maltose:phosphate 1-beta-D-glucosyltransferase, EC 2.4.1.8
   Phosphate + Maltose <=> D-Glucose + beta-D-Glucose 1-phosphate  (cytosol)
   Genes: 272621_._13_._peg_._1777

3. alpha,alpha-Trehalose-6-phosphate phosphoglucohydrolase, EC 3.2.1.122, 3.2.1.93
   H2O + Trehalose 6-phosphate <=> D-Glucose + D-glucose-6-phosphate  (cytosol)
   Genes: 272621_._13_._peg_._963

4. Maltodextrin glucosidase (maltotriose), EC 2.4.1.8, 3.2.1.20
   H2O + Amylotriose <=> D-Glucose + Maltose  (cytosol)
   Genes: 272621_._13_._peg_._1779

5. maltose glucohydrolase, EC 3.2.1.20
   H2O + Maltose => 2 D-Glucose  (cytosol)
   Genes: 272621_._13_._peg_._1779 or 272621_._13_._peg_._139

6. beta-D-Glucose 1-phosphate 1,6-phosphomutase, EC 5.4.2.6
   beta-D-Glucose 1-phosphate <=> beta-D-Glucose 6-phosphate  (cytosol)
   Genes: 272621_._13_._peg_._1776 or 272621_._13_._peg_._1776

7. cellobiose glucohydrolase, EC 3.2.1.21
   H2O + CELB => 2 beta-D-Glucose  (cytosol)
   Genes: 272621_._13_._peg_._845

8. Maltose-6'-phosphate 6-phosphoglucohydrolase, EC 3.2.1.122
   H2O + maltose-6-phosphate => D-Glucose + D-glucose-6-phosphate  (cytosol)
   Genes: 272621_._13_._peg_._1609

9. cellobiose glucohydrolase, EC 3.2.1.21, 3.2.1.74
   H2O + CELB => 2 D-Glucose  (cytosol)
   Genes: 272621_._13_._peg_._845

10. sucrose:phosphate alpha-D-glucosyltransferase, EC 2.4.1.7
   Phosphate + Sucrose <=> D-Fructose + Glucose-1-phosphate  (cytosol)
   Genes: 272621_._13_._peg_._1363 or 272621_._13_._peg_._484

11. ATP:alpha-D-glucose-1-phosphate adenylyltransferase, EC 2.7.7.27
   ATP + Glucose-1-phosphate <=> PPi + ADPglucose  (cytosol)
   Genes: 272621_._13_._peg_._651 and 272621_._13_._peg_._652

12. 3-phospho-D-glyceroyl-phosphate:alpha-D-glucose-1-phosphate 6-phosphotransferase, EC 2.7.1.106
   H+ + Glucose-1-phosphate + 1,3-Bisphospho-D-glycerate <=> 3-Phosphoglycerate + alpha-D-glucose-1,6-biphosphate  (cytosol)
   Genes: 272621_._13_._peg_._908

Subsystem: Starch and sucrose metabolism